A KEGG organism pathway
Organism: Chloroflexus aurantiacus Y-400-fl (Prokaryotes > Bacteria > Chloroflexota > Chloroflexus)
Derived from the reference map by orthology, which does not show that the pathway is active here.

## Reaction sequence 1
Step 1: beta-D-Glucose 6-phosphate => D-Glucono-1,5-lactone 6-phosphate. beta-D-Glucose 6-phosphate + NADP+ <=> D-Glucono-1,5-lactone 6-phosphate + NADPH + H+ (R02736, EC 1.1.1.363, 1.1.1.49). Catalysed by glucose-6-phosphate 1-dehydrogenase: Chy400_0537. Alternatively: beta-D-Glucose 6-phosphate + NAD+ <=> D-Glucono-1,5-lactone 6-phosphate + NADH + H+ (R10907, EC 1.1.1.363). Catalysed by glucose-6-phosphate 1-dehydrogenase: Chy400_0537.
Step 2: D-Glucono-1,5-lactone 6-phosphate => 6-Phospho-D-gluconate. D-Glucono-1,5-lactone 6-phosphate + H2O <=> 6-Phospho-D-gluconate (R02035, EC 3.1.1.31). Catalysed by 6-phosphogluconolactonase: Chy400_2753.
Step 3: 6-Phospho-D-gluconate => D-Ribulose 5-phosphate. 6-Phospho-D-gluconate + NADP+ <=> D-Ribulose 5-phosphate + CO2 + NADPH + H+ (R01528, EC 1.1.1.44). Catalysed by 6-phosphogluconate dehydrogenase: Chy400_0536. Alternatively: 6-Phospho-D-gluconate + NAD+ <=> D-Ribulose 5-phosphate + CO2 + NADH + H+ (R10221, EC 1.1.1.343). Catalysed by 6-phosphogluconate dehydrogenase: Chy400_0536.
Step 4: D-Ribulose 5-phosphate <=> D-Xylulose 5-phosphate (R01529, EC 5.1.3.1). Catalysed by ribulose-phosphate 3-epimerase: Chy400_3452.
Step 5: From the product of step 3: D-Ribulose 5-phosphate <=> D-Ribose 5-phosphate. D-Ribose 5-phosphate <=> D-Ribulose 5-phosphate (R01056, EC 5.3.1.6). Catalysed by ribose 5-phosphate isomerase A: Chy400_3453; ribose 5-phosphate isomerase B: Chy400_3340.
Step 6: D-Ribose 5-phosphate + D-Xylulose 5-phosphate <=> Sedoheptulose 7-phosphate + D-Glyceraldehyde 3-phosphate. Sedoheptulose 7-phosphate + D-Glyceraldehyde 3-phosphate <=> D-Ribose 5-phosphate + D-Xylulose 5-phosphate (R01641, EC 2.2.1.1). Catalysed by transketolase: Chy400_1975.
Step 7: Sedoheptulose 7-phosphate + D-Glyceraldehyde 3-phosphate <=> D-Erythrose 4-phosphate + D-Fructose 6-phosphate (R08575, EC 2.2.1.2). Catalysed by transaldolase: Chy400_3035.
Step 8: D-Erythrose 4-phosphate + D-Xylulose 5-phosphate <=> D-Fructose 6-phosphate + D-Glyceraldehyde 3-phosphate. D-Fructose 6-phosphate + D-Glyceraldehyde 3-phosphate <=> D-Erythrose 4-phosphate + D-Xylulose 5-phosphate (R01067, EC 2.2.1.1). Catalysed by transketolase: Chy400_1975.
Step 9: D-Fructose 6-phosphate <=> alpha-D-Glucose 6-phosphate. alpha-D-Glucose 6-phosphate <=> D-Fructose 6-phosphate (R13199, EC 5.3.1.9). Catalysed by glucose-6-phosphate isomerase: Chy400_2348.
Step 10: alpha-D-Glucose 6-phosphate <=> beta-D-Glucose 6-phosphate (R02739, EC 5.3.1.9). Catalysed by glucose-6-phosphate isomerase: Chy400_2348.

## Further reactions
* D-Fructose 6-phosphate => D-Fructose 1,6-bisphosphate. ATP + D-Fructose 6-phosphate <=> ADP + D-Fructose 1,6-bisphosphate (R00756, EC 2.7.1.11). Catalysed by 6-phosphofructokinase 1: Chy400_0944; ATP-dependent phosphofructokinase / diphosphate-dependent phosphofructokinase: Chy400_0274.
* D-Ribose 5-phosphate <=> 5-Phospho-alpha-D-ribose 1-diphosphate. ATP + D-Ribose 5-phosphate <=> AMP + 5-Phospho-alpha-D-ribose 1-diphosphate (R01049, EC 2.7.6.1). Catalysed by ribose-phosphate pyrophosphokinase: Chy400_2367, Chy400_3888.
* D-Glyceraldehyde => D-Glycerate. D-Glyceraldehyde + H2O + Oxidized ferredoxin <=> D-Glycerate + H+ + Reduced ferredoxin (R08571, EC 1.2.7.5). Catalysed by aldehyde:ferredoxin oxidoreductase: Chy400_1666.
* D-Fructose 6-phosphate <=> D-Fructose 1,6-bisphosphate. Diphosphate + D-Fructose 6-phosphate <=> Orthophosphate + D-Fructose 1,6-bisphosphate (R00764, EC 2.7.1.90). Catalysed by ATP-dependent phosphofructokinase / diphosphate-dependent phosphofructokinase: Chy400_0274.
* D-Fructose 1,6-bisphosphate => D-Fructose 6-phosphate. D-Fructose 1,6-bisphosphate + H2O <=> D-Fructose 6-phosphate + Orthophosphate (R00762, EC 3.1.3.11). Catalysed by fructose-1,6-bisphosphatase II: Chy400_1353, Chy400_3580.
* alpha-D-Glucose 6-phosphate <=> beta-D-Fructose 6-phosphate (R02740, EC 5.3.1.9). Catalysed by glucose-6-phosphate isomerase: Chy400_2348.
* D-Glycerate => 2-Phospho-D-glycerate. D-Glycerate + ATP <=> 2-Phospho-D-glycerate + ADP (R08572, EC 2.7.1.165). Catalysed by glycerate 2-kinase: Chy400_0669.
* D-Ribose <=> D-Ribose 5-phosphate. ATP + D-Ribose <=> ADP + D-Ribose 5-phosphate (R01051, EC 2.7.1.15). Catalysed by ribokinase: Chy400_1863.
* alpha-D-Ribose 1-phosphate <=> D-Ribose 5-phosphate (R01057, EC 5.4.2.2). Catalysed by phosphomannomutase / phosphoglucomutase: Chy400_1648.
* 2-Deoxy-D-ribose 5-phosphate <=> D-Glyceraldehyde 3-phosphate. 2-Deoxy-D-ribose 5-phosphate <=> D-Glyceraldehyde 3-phosphate + Acetaldehyde (R01066, EC 4.1.2.4). Catalysed by deoxyribose-phosphate aldolase: Chy400_0756.
* Deoxyribose <=> 2-Deoxy-D-ribose 5-phosphate. 2-Deoxy-D-ribose 5-phosphate + ADP <=> Deoxyribose + ATP (R02750, EC 2.7.1.15). Catalysed by ribokinase: Chy400_1863.

The pathway described above: Pentose phosphate pathway - Chloroflexus aurantiacus Y-400-fl
KEGG pathway chl00030
Class: Metabolism > Carbohydrate metabolism

## Modules complete in this genome
* Pentose phosphate pathway (Pentose phosphate cycle) (M00004)
* PRPP biosynthesis, ribose-5P => PRPP (M00005)
* Pentose phosphate pathway, oxidative phase, glucose-6P => ribulose-5P (M00006)
* Pentose phosphate pathway, non-oxidative phase, fructose-6P => ribose-5P (M00007)
